Pathway: Histidine metabolism - Bifidobacterium breve JCM 7017
KEGG pathway bbrj00340
Organism: Bifidobacterium breve JCM 7017 (Prokaryotes > Bacteria > Actinomycetota > Bifidobacterium)
Genes are placed on KEGG's reference pathway by orthology. The organism may not use every step.
Class: Metabolism > Amino acid metabolism

[Histidine biosynthesis, PRPP => histidine (module M00026, partly present)]
1. 5-Phospho-alpha-D-ribose 1-diphosphate <=> 1-(5-Phospho-D-ribosyl)-ATP. 1-(5-Phospho-D-ribosyl)-ATP + Diphosphate <=> ATP + 5-Phospho-alpha-D-ribose 1-diphosphate (R01071, EC 2.4.2.17). Catalysed by ATP phosphoribosyltransferase: B7017_0950.
2. 1-(5-Phospho-D-ribosyl)-ATP => Phosphoribosyl-AMP. 1-(5-Phospho-D-ribosyl)-ATP + H2O <=> Phosphoribosyl-AMP + Diphosphate (R04035, EC 3.6.1.31). Catalysed by phosphoribosyl-ATP pyrophosphohydrolase: B7017_0949.
3. Phosphoribosyl-AMP => 5-(5-Phospho-D-ribosylaminoformimino)-1-(5-phosphoribosyl)-imidazole-4-carboxamide. Phosphoribosyl-AMP + H2O <=> 5-(5-Phospho-D-ribosylaminoformimino)-1-(5-phosphoribosyl)-imidazole-4-carboxamide (R04037, EC 3.5.4.19). Catalysed by phosphoribosyl-AMP cyclohydrolase: B7017_1066.
4. 5-(5-Phospho-D-ribosylaminoformimino)-1-(5-phosphoribosyl)-imidazole-4-carboxamide <=> N-(5'-Phospho-D-1'-ribulosylformimino)-5-amino-1-(5''-phospho-D-ribosyl)-4-imidazolecarboxamide (R04640, EC 5.3.1.16). Catalysed by phosphoribosyl isomerase A: B7017_1251.
5. N-(5'-Phospho-D-1'-ribulosylformimino)-5-amino-1-(5''-phospho-D-ribosyl)-4-imidazolecarboxamide => D-erythro-1-(Imidazol-4-yl)glycerol 3-phosphate. N-(5'-Phospho-D-1'-ribulosylformimino)-5-amino-1-(5''-phospho-D-ribosyl)-4-imidazolecarboxamide + L-Glutamine <=> D-erythro-1-(Imidazol-4-yl)glycerol 3-phosphate + 1-(5'-Phosphoribosyl)-5-amino-4-imidazolecarboxamide + L-Glutamate (R04558, EC 4.3.2.10). Catalysed by imidazole glycerol-phosphate synthase subunit HisF: B7017_1067; imidazole glycerol-phosphate synthase subunit HisH: B7017_1252.
6. D-erythro-1-(Imidazol-4-yl)glycerol 3-phosphate => 3-(Imidazol-4-yl)-2-oxopropyl phosphate. D-erythro-1-(Imidazol-4-yl)glycerol 3-phosphate <=> 3-(Imidazol-4-yl)-2-oxopropyl phosphate + H2O (R03457, EC 4.2.1.19). Catalysed by imidazoleglycerol-phosphate dehydratase: B7017_1254.
7. 3-(Imidazol-4-yl)-2-oxopropyl phosphate <=> L-Histidinol phosphate. L-Histidinol phosphate + 2-Oxoglutarate <=> 3-(Imidazol-4-yl)-2-oxopropyl phosphate + L-Glutamate (R03243, EC 2.6.1.9). Catalysed by histidinol-phosphate aminotransferase: B7017_1255.
8. L-Histidinol phosphate => L-Histidinol. Reaction R03013. No gene is listed for this step.
9. L-Histidinol => L-Histidinal. L-Histidinol + NAD+ <=> L-Histidinal + NADH + H+ (R03012, EC 1.1.1.23). Catalysed by histidinol dehydrogenase: B7017_1256.
10. L-Histidinal => L-Histidine. L-Histidinal + H2O + NAD+ <=> L-Histidine + NADH + H+ (R01163, EC 1.1.1.23). Catalysed by histidinol dehydrogenase: B7017_1256.

[Further reactions]
  Imidazole-4-acetaldehyde => Imidazole-4-acetate. Imidazole-4-acetaldehyde + NAD+ + H2O <=> Imidazole-4-acetate + NADH + H+ (R04065, EC 1.2.1.3). Catalysed by aldehyde dehydrogenase (NAD+): B7017_0533.
